Purine and Pyrimidine Biosynthesis in an organism or community that the file does not name
Subsystem of GCF_042847175.1 (pascalaldo/bigg_models_data), a genome-scale metabolic model of an organism or community that the file does not name. It holds 22 reactions and 32 genes.
The model file names no subsystems; reactions are grouped by the subsystem or pathway that their identifiers have in BiGG, VMH, KEGG or MetaCyc, so a group may be only a fragment of its pathway.

- L-Aspartate + GTP + IMP → N6-(1,2-Dicarboxyethyl)-AMP + GDP + 2 H+ + Phosphate in the cytosol. Adenylosuccinate synthase (EC 6.3.4.4), encoded by CLOINNGCF_042847175_11780.
- N6-(1,2-Dicarboxyethyl)-AMP ⇌ AMP + Fumarate in the cytosol. Adenylsuccinate lyase (EC 4.3.2.2), encoded by CLOINNGCF_042847175_11760.
- (S)-2-[5-Amino-1-(5-phospho-D-ribosyl)imidazole-4-carboxamido]succinate ⇌ 5-Amino-1-(5-Phospho-D-ribosyl)imidazole-4-carboxamide + Fumarate in the cytosol. Adenylosuccinate lyase (EC 4.3.2.2), encoded by CLOINNGCF_042847175_11760.
- 10-Formyltetrahydrofolate + 5-Amino-1-(5-Phospho-D-ribosyl)imidazole-4-carboxamide ⇌ 5-Formamido-1-(5-phospho-D-ribosyl)imidazole-4-carboxamide + 5,6,7,8-Tetrahydrofolate in the cytosol. Phosphoribosylaminoimidazolecarboxamide formyltransferase (EC 2.1.2.3), encoded by CLOINNGCF_042847175_00325.
- H2O + IMP ⇌ 5-Formamido-1-(5-phospho-D-ribosyl)imidazole-4-carboxamide in the cytosol. IMP cyclohydrolase (EC 2.1.2.3, 3.5.4.10), encoded by CLOINNGCF_042847175_00325.
- 10-Formyltetrahydrofolate + N1-(5-Phospho-D-ribosyl)glycinamide ⇌ N2-Formyl-N1-(5-phospho-D-ribosyl)glycinamide + H+ + 5,6,7,8-Tetrahydrofolate in the cytosol. Phosphoribosylglycinamide formyltransferase (EC 2.1.2.2), encoded by CLOINNGCF_042847175_00320.
- ATP + N2-Formyl-N1-(5-phospho-D-ribosyl)glycinamide + L-Glutamine + H2O → ADP + 2-(Formamido)-N1-(5-phospho-D-ribosyl)acetamidine + L-Glutamate + 2 H+ + Phosphate in the cytosol. Phosphoribosylformylglycinamidine synthase (EC 6.3.5.3), encoded by CLOINNGCF_042847175_00305.
- L-Aspartate + Carbamoyl phosphate → N-Carbamoyl-L-aspartate + H+ + Phosphate in the cytosol. Aspartate carbamoyltransferase (EC 2.1.3.2), encoded by CLOINNGCF_042847175_18700 or CLOINNGCF_042847175_19040.
- (S)-Dihydroorotate + H2O ⇌ N-Carbamoyl-L-aspartate + H+ in the cytosol. Dihydroorotase (EC 3.5.2.3), encoded by CLOINNGCF_042847175_18705 or CLOINNGCF_042847175_19040 or CLOINNGCF_042847175_20180.
- ATP + L-Glutamine + H2O + UTP → ADP + CTP + L-Glutamate + 2 H+ + Phosphate in the cytosol. CTP synthase (glutamine) (EC 6.3.4.2), encoded by CLOINNGCF_042847175_11765.
- (S)-Dihydroorotate + Menaquinone 8 → Menaquinol 8 + Orotate in the cytosol. Dihydroorotic acid (menaquinone-8), encoded by CLOINNGCF_042847175_02065.
- Orotidine 5'-phosphate + Diphosphate ⇌ Orotate + 5-Phospho-alpha-D-ribose 1-diphosphate in the cytosol. Orotate phosphoribosyltransferase (EC 2.4.2.10), encoded by CLOINNGCF_042847175_18735.
- L-Glutamine + H2O + 5-Phospho-alpha-D-ribose 1-diphosphate → L-Glutamate + Diphosphate + 5-Phospho-beta-D-ribosylamine in the cytosol. Glutamine phosphoribosyldiphosphate amidotransferase (EC 2.4.2.14), encoded by CLOINNGCF_042847175_04015 or CLOINNGCF_042847175_12695.
- ATP + Glycine + 5-Phospho-beta-D-ribosylamine ⇌ ADP + N1-(5-Phospho-D-ribosyl)glycinamide + H+ + Phosphate in the cytosol. Phosphoribosylglycinamide synthase (EC 6.3.4.13), encoded by CLOINNGCF_042847175_01615 or CLOINNGCF_042847175_02555.
- ATP + Formate + N1-(5-Phospho-D-ribosyl)glycinamide → ADP + N2-Formyl-N1-(5-phospho-D-ribosyl)glycinamide + H+ + Phosphate in the cytosol. GAR transformylase-T (EC 2.1.2.-), encoded by CLOINNGCF_042847175_19040.
- (S)-Dihydroorotate + O2 → Hydrogen peroxide + Orotate in the cytosol. Dihydoorotic acid dehydrogenase  irreversible (EC 1.3.99.11), encoded by CLOINNGCF_042847175_18720 and CLOINNGCF_042847175_18725.
- H2O + IMP + NAD+ → H+ + NADH + Xanthosine 5'-phosphate in the cytosol. IMP dehydrogenase (EC 1.1.1.205), encoded by CLOINNGCF_042847175_00895 or CLOINNGCF_042847175_10665 or CLOINNGCF_042847175_13515.
- ATP + L-Glutamine + H2O + Xanthosine 5'-phosphate → AMP + L-Glutamate + GMP + 2 H+ + Diphosphate in the cytosol. GMP synthase (EC 6.3.5.2), encoded by CLOINNGCF_042847175_04170 or CLOINNGCF_042847175_13330.
- DATP + GMP ⇌ DADP + GDP in the cytosol. Guanylate kinase  GMPdATP (EC 2.7.4.8), encoded by CLOINNGCF_042847175_06525.
- H+ + Orotidine 5'-phosphate → CO2 + UMP in the cytosol. Orotidine-5'-phosphate decarboxylase (EC 4.1.1.23), encoded by CLOINNGCF_042847175_18730.
- 5-amino-1-(5-phospho-D-ribosyl)imidazole-4-carboxylate + L-Aspartate + ATP → (S)-2-[5-Amino-1-(5-phospho-D-ribosyl)imidazole-4-carboxamido]succinate + ADP + H+ + Phosphate in the cytosol. Phosphoribosylaminoimidazolesuccinocarboxamide synthase (EC 6.3.2.6), encoded by CLOINNGCF_042847175_11755.
- Alpha-D-Ribose 5-phosphate + Uracil ⇌ H2O + Pseudouridine 5 phosphate in the cytosol. YUMP synthetase, encoded by CLOINNGCF_042847175_09685 or CLOINNGCF_042847175_11880 or (CLOINNGCF_042847175_06020 and CLOINNGCF_042847175_11880) or (CLOINNGCF_042847175_12110 and CLOINNGCF_042847175_13115 and CLOINNGCF_042847175_19630).

Genes: CLOINNGCF_042847175_11760, CLOINNGCF_042847175_11780, CLOINNGCF_042847175_00325, CLOINNGCF_042847175_18700, CLOINNGCF_042847175_19040, CLOINNGCF_042847175_11765, CLOINNGCF_042847175_02065, CLOINNGCF_042847175_18720, CLOINNGCF_042847175_18725, CLOINNGCF_042847175_18705, CLOINNGCF_042847175_20180, CLOINNGCF_042847175_00320, CLOINNGCF_042847175_06525, CLOINNGCF_042847175_04015, CLOINNGCF_042847175_12695, CLOINNGCF_042847175_04170, CLOINNGCF_042847175_13330, CLOINNGCF_042847175_00895, CLOINNGCF_042847175_10665, CLOINNGCF_042847175_13515, CLOINNGCF_042847175_18730, CLOINNGCF_042847175_18735, CLOINNGCF_042847175_01615, CLOINNGCF_042847175_02555, CLOINNGCF_042847175_11755, CLOINNGCF_042847175_00305, CLOINNGCF_042847175_09685, CLOINNGCF_042847175_11880, CLOINNGCF_042847175_06020, CLOINNGCF_042847175_12110, CLOINNGCF_042847175_13115, CLOINNGCF_042847175_19630